bin30.mdl (vicru93/Community-scale-metabolic-modelling-in-AD): Transport, extracellular
Organism: an organism or community that the file does not name
12 reactions and 16 genes.
The model file names no subsystems; reactions are grouped by the subsystem or pathway that their identifiers have in BiGG, VMH, KEGG or MetaCyc, so a group may be only a fragment of its pathway.

1. Ammonia transport via diffusion (rxn05466_c0)
   NH3 [extracellular space] ⇌ NH3 [cytosol]
   Genes: bin30.fa_assembly.RAST.CDS.1446_mRNA and bin30.fa_assembly.RAST.CDS.53_mRNA and bin30.fa_assembly.RAST.CDS.1446 and bin30.fa_assembly.RAST.CDS.53
   Rhea 28749; MetaNetX MNXR101950

2. potassium irreversible transport via proton symporter (rxn05595_c0), EC 2.A.37.-.-
   H+ [extracellular space] + K+ [extracellular space] ⇌ H+ [cytosol] + K+ [cytosol]
   Genes: (bin30.fa_assembly.RAST.CDS.1667 and bin30.fa_assembly.RAST.CDS.1667_mRNA and bin30.fa_assembly.RAST.CDS.467_mRNA and bin30.fa_assembly.RAST.CDS.467) or (bin30.fa_assembly.RAST.CDS.1666_mRNA and bin30.fa_assembly.RAST.CDS.1666)
   MetaNetX MNXR100951

3. Guanosine ion-coupled transport (rxn05204_c0)
   H+ [extracellular space] + Guanosine [extracellular space] ⇌ H+ [cytosol] + Guanosine [cytosol]
   Genes: bin30.fa_assembly.RAST.CDS.1845_mRNA and bin30.fa_assembly.RAST.CDS.1845
   MetaNetX MNXR100434

4. phosphate transport in/out via three Na+ symporter (rxn05313_c0), EC 2.A.58.-.-
   Phosphate [extracellular space] + 3 Na+ [extracellular space] → Phosphate [cytosol] + 3 Na+ [cytosol]
   Genes: bin30.fa_assembly.RAST.CDS.1904_mRNA and bin30.fa_assembly.RAST.CDS.1904
   MetaNetX MNXR102874

5. glycine transport in via sodium symport (periplasm) (rxn08661_c0)
   Glycine [extracellular space] + Na+ [extracellular space] ⇌ Glycine [cytosol] + Na+ [cytosol]
   Genes: bin30.fa_assembly.RAST.CDS.1867 and bin30.fa_assembly.RAST.CDS.1867_mRNA
   MetaNetX MNXR100351

6. acetate reversible transport via proton symport (rxn05488_c0), EC 2.A.1.13.-
   Acetate [extracellular space] + H+ [extracellular space] ⇌ Acetate [cytosol] + H+ [cytosol]
   MetaNetX MNXR95429

7. Methanol diffusion (rxn10570_c0)
   Methanol [extracellular space] ⇌ Methanol [cytosol]
   MetaNetX MNXR101464

8. ethanol transport via diffusion (extracellular to periplasm) (rxn08428_c0)
   Ethanol [cytosol] ⇌ Ethanol [extracellular space]
   MetaNetX MNXR97980

9. h2s transport (periplasm) (rxn08689_c0)
   H2S [cytosol] ⇌ H2S [extracellular space]
   MetaNetX MNXR100494

10. sulfite transport via diffusion (extracellular to periplasm) (rxn09260_c0)
   Sulfite [cytosol] ⇌ Sulfite [extracellular space]
   MetaNetX MNXR104460

11. calcium transport in/out via proton antiporter (rxn05514_c0), EC 2.A.19.-.-
   Ca2+ [extracellular space] + H+ [cytosol] → Ca2+ [cytosol] + H+ [extracellular space]
   MetaNetX MNXR96437

12. Thiamine transporter (rxn09657_c0)
   H+ [extracellular space] + Thiamin [extracellular space] → H+ [cytosol] + Thiamin [cytosol]
   MetaNetX MNXR138863

Genes: bin30.fa_assembly.RAST.CDS.1446_mRNA, bin30.fa_assembly.RAST.CDS.53_mRNA, bin30.fa_assembly.RAST.CDS.1446, bin30.fa_assembly.RAST.CDS.53, bin30.fa_assembly.RAST.CDS.1667, bin30.fa_assembly.RAST.CDS.1667_mRNA, bin30.fa_assembly.RAST.CDS.467_mRNA, bin30.fa_assembly.RAST.CDS.467, bin30.fa_assembly.RAST.CDS.1666_mRNA, bin30.fa_assembly.RAST.CDS.1666, bin30.fa_assembly.RAST.CDS.1845_mRNA, bin30.fa_assembly.RAST.CDS.1845, bin30.fa_assembly.RAST.CDS.1904_mRNA, bin30.fa_assembly.RAST.CDS.1904, bin30.fa_assembly.RAST.CDS.1867, bin30.fa_assembly.RAST.CDS.1867_mRNA